97253.0 (lanl/friendlyNets): Glycine, serine and threonine metabolism
Organism: Eubacterium plexicaudatum
17 reactions and 29 genes.
The model file names no subsystems; reactions are grouped by the subsystem or pathway that their identifiers have in BiGG, VMH, KEGG or MetaCyc, so a group may be only a fragment of its pathway.

1. ATP:L-aspartate 4-phosphotransferase (rxn00337_c0), EC 2.7.2.4
   ATP + L-Aspartate ⇌ 4-Phospho-L-aspartate + ADP  (cytosol)
   Genes: KAI4451992.1 or KAI4451993.1

2. L-Aspartate-4-semialdehyde:NADP+ oxidoreductase (phosphorylating) (rxn01643_c0), EC 1.2.1.11
   NADPH + H+ + 4-Phospho-L-aspartate → NADP + Phosphate + L-Aspartate4-semialdehyde  (cytosol)
   Genes: KAI4445723.1

3. L-Homoserine:NAD+ oxidoreductase (rxn01301_c0), EC 1.1.1.3
   L-Homoserine + NAD ⇌ NADH + H+ + L-Aspartate4-semialdehyde  (cytosol)
   Genes: KAI4452104.1

4. L-Homoserine:NADP+ oxidoreductase (rxn01302_c0), EC 1.1.1.3
   NADP + L-Homoserine ⇌ NADPH + H+ + L-Aspartate4-semialdehyde  (cytosol)
   Genes: KAI4452104.1

5. ATP:(R)-glycerate 3-phosphotransferase (rxn01102_c0), EC 2.7.1.31
   Glycerate + ATP → 3-Phosphoglycerate + ADP + H+  (cytosol)
   Genes: KAI4446722.1 or KAI4446721.1

6. 3-Phospho-D-glycerate:NAD+ 2-oxidoreductase (rxn01101_c0), EC 1.1.1.95
   NAD + 3-Phosphoglycerate ⇌ 3-Phosphonooxypyruvate + NADH + H+  (cytosol)
   Genes: KAI4451476.1 or KAI4452845.1 or KAI4451475.1

7. 3-Phosphoserine:2-oxoglutarate aminotransferase (rxn02914_c0), EC 2.6.1.52
   2-Oxoglutarate + phosphoserine ⇌ L-Glutamate + 3-Phosphonooxypyruvate  (cytosol)
   Genes: KAI4452844.1

8. ATP:L-homoserine O-phosphotransferase (rxn01300_c0), EC 2.7.1.39
   ATP + L-Homoserine → O-Phospho-L-homoserine + ADP + H+  (cytosol)
   Genes: KAI4449240.1

9. O-phospho-L-homoserine phosphate-lyase (adding water;L-threonine-forming) (rxn01069_c0), EC 4.2.3.1, 4.2.99.2
   H2O + O-Phospho-L-homoserine → Phosphate + L-Threonine  (cytosol)
   Genes: KAI4447061.1

10. L-threonine ammonia-lyase (2-oxobutanoate-forming) (rxn00737_c0), EC 4.3.1.19
   L-Threonine → 2-Oxobutyrate + NH3  (cytosol)
   Genes: KAI4448004.1

11. L-Threonine:NAD+ oxidoreductase (rxn01068_c0), EC 1.1.1.103
   NAD + L-Threonine ⇌ L-2-Amino-acetoacetate + NADH + H+  (cytosol)
   Genes: KAI4448757.1

12. O-phospho-L-serine phosphohydrolase (rxn00420_c0), EC 3.1.3.3
   phosphoserine + H2O → Phosphate + L-Serine  (cytosol)
   Genes: KAI4449240.1 or KAI4450934.1 or KAI4450935.1

13. L-serine ammonia-lyase (rxn00165_c0), EC 4.2.1.13, 4.3.1.17, 4.3.1.19
   L-Serine → NH3 + Pyruvate  (cytosol)
   Genes: (KAI4445803.1 and KAI4445804.1) or KAI4448004.1

14. 5,10-Methylenetetrahydrofolate:glycine hydroxymethyltransferase (rxn00692_c0), EC 2.1.2.1
   H2O + Glycine + 5-10-Methylenetetrahydrofolate ⇌ Tetrahydrofolate + L-Serine  (cytosol)
   Genes: KAI4449663.1 or KAI4449664.1 or KAI4452015.1 or KAI4445426.1 or KAI4445425.1

15. L-serine hydro-lyase [adding 1-C-(indol-3-yl)glycerol 3-phosphate; L-tryptophan and glyceraldehyde-3-phosphate-forming] (rxn01964_c0), EC 4.2.1.20
   L-Serine + Indoleglycerol phosphate → H2O + L-Tryptophan + Glyceraldehyde3-phosphate  (cytosol)
   Genes: (KAI4449046.1 or KAI4449315.1 or KAI4449314.1) and (KAI4449316.1 or KAI4449045.1)

16. L-serine hydro-lyase (adding homocysteine; L-cystathionine-forming) (rxn15167_c0), EC 4.2.1.22
   L-Serine + Homocysteine → H2O + (2R)-2-azaniumyl-4-{[(2R)-2-azaniumyl-2-carboxylatoethyl]sulfanyl}butanoate  (cytosol)

17. S-aminomethyldihydrolipoylprotein:(6S)-tetrahydrofolate aminomethyltransferase (ammonia-forming) (rxn06600_c0), EC 2.1.2.10
   S-Aminomethyldihydrolipoylprotein + Tetrahydrofolate → Dihydrolipolprotein + NH3 + 5-10-Methylenetetrahydrofolate  (cytosol)
   Genes: KAI4448786.1